Organism: Homo sapiens

Pathways:
Cardiolipin Biosynthesis CL(i-12:0/a-13:0/i-21:0/i-17:0) (SMP49724); Cardiolipin Biosynthesis CL(i-12:0/a-13:0/i-21:0/i-18:0) (SMP49725); Cardiolipin Biosynthesis CL(i-12:0/a-13:0/i-21:0/i-19:0) (SMP49726); Cardiolipin Biosynthesis CL(i-12:0/a-13:0/i-21:0/i-20:0) (SMP49727); Cardiolipin Biosynthesis CL(i-12:0/a-13:0/i-21:0/i-21:0) (SMP49728); Cardiolipin Biosynthesis CL(i-12:0/a-13:0/i-21:0/i-22:0) (SMP49729); Cardiolipin Biosynthesis CL(i-12:0/a-13:0/i-21:0/i-24:0) (SMP49730); Cardiolipin Biosynthesis CL(i-12:0/a-13:0/i-22:0/18:2(9Z,11Z)) (SMP49731); Cardiolipin Biosynthesis CL(i-12:0/a-13:0/i-22:0/a-13:0) (SMP49732); Cardiolipin Biosynthesis CL(i-12:0/a-13:0/i-22:0/a-15:0) (SMP49733); Cardiolipin Biosynthesis CL(i-12:0/a-13:0/i-22:0/a-17:0) (SMP49734); Cardiolipin Biosynthesis CL(i-12:0/a-13:0/i-22:0/a-21:0) (SMP49735); Cardiolipin Biosynthesis CL(i-12:0/a-13:0/i-22:0/a-25:0) (SMP49736); Cardiolipin Biosynthesis CL(i-12:0/a-13:0/i-22:0/i-12:0) (SMP49737); Cardiolipin Biosynthesis CL(i-12:0/a-13:0/i-22:0/i-13:0) (SMP49738); Cardiolipin Biosynthesis CL(i-12:0/a-13:0/i-22:0/i-14:0) (SMP49739); Cardiolipin Biosynthesis CL(i-12:0/a-13:0/i-22:0/i-15:0) (SMP49740); Cardiolipin Biosynthesis CL(i-12:0/a-13:0/i-22:0/i-16:0) (SMP49741); Cardiolipin Biosynthesis CL(i-12:0/a-13:0/i-22:0/i-17:0) (SMP49742); Cardiolipin Biosynthesis CL(i-12:0/a-13:0/i-22:0/i-18:0) (SMP49743); Cardiolipin Biosynthesis CL(i-12:0/a-13:0/i-22:0/i-19:0) (SMP49744); Cardiolipin Biosynthesis CL(i-12:0/a-13:0/i-22:0/i-20:0) (SMP49745); Cardiolipin Biosynthesis CL(i-12:0/a-13:0/i-22:0/i-21:0) (SMP49746); Cardiolipin Biosynthesis CL(i-12:0/a-13:0/i-22:0/i-22:0) (SMP49747); Cardiolipin Biosynthesis CL(i-12:0/a-13:0/i-22:0/i-24:0) (SMP49748); Cardiolipin Biosynthesis CL(i-12:0/a-13:0/i-24:0/18:2(9Z,11Z)) (SMP49749); Cardiolipin Biosynthesis CL(i-12:0/a-13:0/i-24:0/a-13:0) (SMP49750); Cardiolipin Biosynthesis CL(i-12:0/a-13:0/i-24:0/a-15:0) (SMP49751); Cardiolipin Biosynthesis CL(i-12:0/a-13:0/i-24:0/a-17:0) (SMP49752); Cardiolipin Biosynthesis CL(i-12:0/a-13:0/i-24:0/a-21:0) (SMP49753); Cardiolipin Biosynthesis CL(i-12:0/a-13:0/i-24:0/a-25:0) (SMP49754); Cardiolipin Biosynthesis CL(i-12:0/a-13:0/i-24:0/i-12:0) (SMP49755); Cardiolipin Biosynthesis CL(i-12:0/a-13:0/i-24:0/i-13:0) (SMP49756); Cardiolipin Biosynthesis CL(i-12:0/a-13:0/i-24:0/i-14:0) (SMP49757); Cardiolipin Biosynthesis CL(i-12:0/a-13:0/i-24:0/i-15:0) (SMP49758); Cardiolipin Biosynthesis CL(i-12:0/a-13:0/i-24:0/i-16:0) (SMP49759); Cardiolipin Biosynthesis CL(i-12:0/a-13:0/i-24:0/i-17:0) (SMP49760); Cardiolipin Biosynthesis CL(i-12:0/a-13:0/i-24:0/i-18:0) (SMP49761); Cardiolipin Biosynthesis CL(i-12:0/a-13:0/i-24:0/i-19:0) (SMP49762); Cardiolipin Biosynthesis CL(i-12:0/a-13:0/i-24:0/i-20:0) (SMP49763); Cardiolipin Biosynthesis CL(i-12:0/a-13:0/i-24:0/i-21:0) (SMP49764); Cardiolipin Biosynthesis CL(i-12:0/a-13:0/i-24:0/i-22:0) (SMP49765); Cardiolipin Biosynthesis CL(i-12:0/a-13:0/i-24:0/i-24:0) (SMP49766); Cardiolipin Biosynthesis CL(i-12:0/a-15:0/18:2(9Z,11Z)/18:2(9Z,11Z)) (SMP49767); Cardiolipin Biosynthesis CL(i-12:0/a-15:0/18:2(9Z,11Z)/a-13:0) (SMP49768); Cardiolipin Biosynthesis CL(i-12:0/a-15:0/18:2(9Z,11Z)/a-15:0) (SMP49769); Cardiolipin Biosynthesis CL(i-12:0/a-15:0/18:2(9Z,11Z)/a-17:0) (SMP49770); Cardiolipin Biosynthesis CL(i-12:0/a-15:0/18:2(9Z,11Z)/a-21:0) (SMP49771); Cardiolipin Biosynthesis CL(i-12:0/a-15:0/18:2(9Z,11Z)/a-25:0) (SMP49772); Cardiolipin Biosynthesis CL(i-12:0/a-15:0/18:2(9Z,11Z)/i-12:0) (SMP49773); Cardiolipin Biosynthesis CL(i-12:0/a-15:0/18:2(9Z,11Z)/i-13:0) (SMP49774); Cardiolipin Biosynthesis CL(i-12:0/a-15:0/18:2(9Z,11Z)/i-14:0) (SMP49775); Cardiolipin Biosynthesis CL(i-12:0/a-15:0/18:2(9Z,11Z)/i-15:0) (SMP49776); Cardiolipin Biosynthesis CL(i-12:0/a-15:0/18:2(9Z,11Z)/i-16:0) (SMP49777); Cardiolipin Biosynthesis CL(i-12:0/a-15:0/18:2(9Z,11Z)/i-17:0) (SMP49778); Cardiolipin Biosynthesis CL(i-12:0/a-15:0/18:2(9Z,11Z)/i-18:0) (SMP49779); Cardiolipin Biosynthesis CL(i-12:0/a-15:0/18:2(9Z,11Z)/i-19:0) (SMP49780); Cardiolipin Biosynthesis CL(i-12:0/a-15:0/18:2(9Z,11Z)/i-20:0) (SMP49781); Cardiolipin Biosynthesis CL(i-12:0/a-15:0/18:2(9Z,11Z)/i-21:0) (SMP49782); Cardiolipin Biosynthesis CL(i-12:0/a-15:0/18:2(9Z,11Z)/i-22:0) (SMP49783); Cardiolipin Biosynthesis CL(i-12:0/a-15:0/18:2(9Z,11Z)/i-24:0) (SMP49784); Cardiolipin Biosynthesis CL(i-12:0/a-15:0/a-13:0/18:2(9Z,11Z)) (SMP49785); Cardiolipin Biosynthesis CL(i-12:0/a-15:0/a-13:0/a-13:0) (SMP49786); Cardiolipin Biosynthesis CL(i-12:0/a-15:0/a-13:0/a-15:0) (SMP49787); Cardiolipin Biosynthesis CL(i-12:0/a-15:0/a-13:0/a-17:0) (SMP49788); Cardiolipin Biosynthesis CL(i-12:0/a-15:0/a-13:0/a-21:0) (SMP49789); Cardiolipin Biosynthesis CL(i-12:0/a-15:0/a-13:0/a-25:0) (SMP49790); Cardiolipin Biosynthesis CL(i-12:0/a-15:0/a-13:0/i-12:0) (SMP49791); Cardiolipin Biosynthesis CL(i-12:0/a-15:0/a-13:0/i-13:0) (SMP49792); Cardiolipin Biosynthesis CL(i-12:0/a-15:0/a-13:0/i-14:0) (SMP49793); Cardiolipin Biosynthesis CL(i-12:0/a-15:0/a-13:0/i-15:0) (SMP49794); Cardiolipin Biosynthesis CL(i-12:0/a-15:0/a-13:0/i-16:0) (SMP49795); Cardiolipin Biosynthesis CL(i-12:0/a-15:0/a-13:0/i-17:0) (SMP49796); Cardiolipin Biosynthesis CL(i-12:0/a-15:0/a-13:0/i-18:0) (SMP49797); Cardiolipin Biosynthesis CL(i-12:0/a-15:0/a-13:0/i-19:0) (SMP49798); Cardiolipin Biosynthesis CL(i-12:0/a-15:0/a-13:0/i-20:0) (SMP49799); Cardiolipin Biosynthesis CL(i-12:0/a-15:0/a-13:0/i-21:0) (SMP49800); Cardiolipin Biosynthesis CL(i-12:0/a-15:0/a-13:0/i-22:0) (SMP49801); Cardiolipin Biosynthesis CL(i-12:0/a-15:0/a-13:0/i-24:0) (SMP49802); Cardiolipin Biosynthesis CL(i-12:0/a-15:0/a-15:0/18:2(9Z,11Z)) (SMP49803); Cardiolipin Biosynthesis CL(i-12:0/a-15:0/a-15:0/a-13:0) (SMP49804); Cardiolipin Biosynthesis CL(i-12:0/a-15:0/a-15:0/a-15:0) (SMP49805); Cardiolipin Biosynthesis CL(i-12:0/a-15:0/a-15:0/a-17:0) (SMP49806); Cardiolipin Biosynthesis CL(i-12:0/a-15:0/a-15:0/a-21:0) (SMP49807); Cardiolipin Biosynthesis CL(i-12:0/a-15:0/a-15:0/a-25:0) (SMP49808); Cardiolipin Biosynthesis CL(i-12:0/a-15:0/a-15:0/i-12:0) (SMP49809); Cardiolipin Biosynthesis CL(i-12:0/a-15:0/a-15:0/i-13:0) (SMP49810); Cardiolipin Biosynthesis CL(i-12:0/a-15:0/a-15:0/i-14:0) (SMP49811); Cardiolipin Biosynthesis CL(i-12:0/a-15:0/a-15:0/i-15:0) (SMP49812); Cardiolipin Biosynthesis CL(i-12:0/a-15:0/a-15:0/i-16:0) (SMP49813); Cardiolipin Biosynthesis CL(i-12:0/a-15:0/a-15:0/i-17:0) (SMP49814); Cardiolipin Biosynthesis CL(i-12:0/a-15:0/a-15:0/i-18:0) (SMP49815); Cardiolipin Biosynthesis CL(i-12:0/a-15:0/a-15:0/i-19:0) (SMP49816); Cardiolipin Biosynthesis CL(i-12:0/a-15:0/a-15:0/i-20:0) (SMP49817); Cardiolipin Biosynthesis CL(i-12:0/a-15:0/a-15:0/i-21:0) (SMP49818); Cardiolipin Biosynthesis CL(i-12:0/a-15:0/a-15:0/i-22:0) (SMP49819); Cardiolipin Biosynthesis CL(i-12:0/a-15:0/a-15:0/i-24:0) (SMP49820); Cardiolipin Biosynthesis CL(i-12:0/a-15:0/a-17:0/18:2(9Z,11Z)) (SMP49821); Cardiolipin Biosynthesis CL(i-12:0/a-15:0/a-17:0/a-13:0) (SMP49822); Cardiolipin Biosynthesis CL(i-12:0/a-15:0/a-17:0/a-15:0) (SMP49823); Cardiolipin Biosynthesis CL(i-12:0/a-15:0/a-17:0/a-17:0) (SMP49824); Cardiolipin Biosynthesis CL(i-12:0/a-15:0/a-17:0/a-21:0) (SMP49825); Cardiolipin Biosynthesis CL(i-12:0/a-15:0/a-17:0/a-25:0) (SMP49826); Cardiolipin Biosynthesis CL(i-12:0/a-15:0/a-17:0/i-12:0) (SMP49827); Cardiolipin Biosynthesis CL(i-12:0/a-15:0/a-17:0/i-13:0) (SMP49828); Cardiolipin Biosynthesis CL(i-12:0/a-15:0/a-17:0/i-14:0) (SMP49829); Cardiolipin Biosynthesis CL(i-12:0/a-15:0/a-17:0/i-15:0) (SMP49830); Cardiolipin Biosynthesis CL(i-12:0/a-15:0/a-17:0/i-16:0) (SMP49831); Cardiolipin Biosynthesis CL(i-12:0/a-15:0/a-17:0/i-17:0) (SMP49832); Cardiolipin Biosynthesis CL(i-12:0/a-15:0/a-17:0/i-18:0) (SMP49833); Cardiolipin Biosynthesis CL(i-12:0/a-15:0/a-17:0/i-19:0) (SMP49834); Cardiolipin Biosynthesis CL(i-12:0/a-15:0/a-17:0/i-20:0) (SMP49835); Cardiolipin Biosynthesis CL(i-12:0/a-15:0/a-17:0/i-21:0) (SMP49836); Cardiolipin Biosynthesis CL(i-12:0/a-15:0/a-17:0/i-22:0) (SMP49837); Cardiolipin Biosynthesis CL(i-12:0/a-15:0/a-17:0/i-24:0) (SMP49838); Cardiolipin Biosynthesis CL(i-12:0/a-15:0/a-21:0/18:2(9Z,11Z)) (SMP49839); Cardiolipin Biosynthesis CL(i-12:0/a-15:0/a-21:0/a-13:0) (SMP49840); Cardiolipin Biosynthesis CL(i-12:0/a-15:0/a-21:0/a-15:0) (SMP49841); Cardiolipin Biosynthesis CL(i-12:0/a-15:0/a-21:0/a-17:0) (SMP49842); Cardiolipin Biosynthesis CL(i-12:0/a-15:0/a-21:0/a-21:0) (SMP49843); Cardiolipin Biosynthesis CL(i-12:0/a-15:0/a-21:0/a-25:0) (SMP49844); Cardiolipin Biosynthesis CL(i-12:0/a-15:0/a-21:0/i-12:0) (SMP49845); Cardiolipin Biosynthesis CL(i-12:0/a-15:0/a-21:0/i-13:0) (SMP49846); Cardiolipin Biosynthesis CL(i-12:0/a-15:0/a-21:0/i-14:0) (SMP49847); Cardiolipin Biosynthesis CL(i-12:0/a-15:0/a-21:0/i-15:0) (SMP49848); Cardiolipin Biosynthesis CL(i-12:0/a-15:0/a-21:0/i-16:0) (SMP49849); Cardiolipin Biosynthesis CL(i-12:0/a-15:0/a-21:0/i-17:0) (SMP49850); Cardiolipin Biosynthesis CL(i-12:0/a-15:0/a-21:0/i-18:0) (SMP49851); Cardiolipin Biosynthesis CL(i-12:0/a-15:0/a-21:0/i-19:0) (SMP49852); Cardiolipin Biosynthesis CL(i-12:0/a-15:0/a-21:0/i-20:0) (SMP49853); Cardiolipin Biosynthesis CL(i-12:0/a-15:0/a-21:0/i-21:0) (SMP49854); Cardiolipin Biosynthesis CL(i-12:0/a-15:0/a-21:0/i-22:0) (SMP49855); Cardiolipin Biosynthesis CL(i-12:0/a-15:0/a-21:0/i-24:0) (SMP49856); Cardiolipin Biosynthesis CL(i-12:0/a-15:0/a-25:0/18:2(9Z,11Z)) (SMP49857); Cardiolipin Biosynthesis CL(i-12:0/a-15:0/a-25:0/a-13:0) (SMP49858); Cardiolipin Biosynthesis CL(i-12:0/a-15:0/a-25:0/a-15:0) (SMP49859); Cardiolipin Biosynthesis CL(i-12:0/a-15:0/a-25:0/a-17:0) (SMP49860); Cardiolipin Biosynthesis CL(i-12:0/a-15:0/a-25:0/a-21:0) (SMP49861); Cardiolipin Biosynthesis CL(i-12:0/a-15:0/a-25:0/a-25:0) (SMP49862); Cardiolipin Biosynthesis CL(i-12:0/a-15:0/a-25:0/i-12:0) (SMP49863); Cardiolipin Biosynthesis CL(i-12:0/a-15:0/a-25:0/i-13:0) (SMP49864); Cardiolipin Biosynthesis CL(i-12:0/a-15:0/a-25:0/i-14:0) (SMP49865); Cardiolipin Biosynthesis CL(i-12:0/a-15:0/a-25:0/i-15:0) (SMP49866); Cardiolipin Biosynthesis CL(i-12:0/a-15:0/a-25:0/i-16:0) (SMP49867); Cardiolipin Biosynthesis CL(i-12:0/a-15:0/a-25:0/i-17:0) (SMP49868); Cardiolipin Biosynthesis CL(i-12:0/a-15:0/a-25:0/i-18:0) (SMP49869); Cardiolipin Biosynthesis CL(i-12:0/a-15:0/a-25:0/i-19:0) (SMP49870); Cardiolipin Biosynthesis CL(i-12:0/a-15:0/a-25:0/i-20:0) (SMP49871); Cardiolipin Biosynthesis CL(i-12:0/a-15:0/a-25:0/i-21:0) (SMP49872); Cardiolipin Biosynthesis CL(i-12:0/a-15:0/a-25:0/i-22:0) (SMP49873); Cardiolipin Biosynthesis CL(i-12:0/a-15:0/a-25:0/i-24:0) (SMP49874); Cardiolipin Biosynthesis CL(i-12:0/a-15:0/i-12:0/18:2(9Z,11Z)) (SMP49875); Cardiolipin Biosynthesis CL(i-12:0/a-15:0/i-12:0/a-13:0) (SMP49876); Cardiolipin Biosynthesis CL(i-12:0/a-15:0/i-12:0/a-15:0) (SMP49877); Cardiolipin Biosynthesis CL(i-12:0/a-15:0/i-12:0/a-17:0) (SMP49878); Cardiolipin Biosynthesis CL(i-12:0/a-15:0/i-12:0/a-21:0) (SMP49879); Cardiolipin Biosynthesis CL(i-12:0/a-15:0/i-12:0/a-25:0) (SMP49880); Cardiolipin Biosynthesis CL(i-12:0/a-15:0/i-12:0/i-12:0) (SMP49881); Cardiolipin Biosynthesis CL(i-12:0/a-15:0/i-12:0/i-13:0) (SMP49882); Cardiolipin Biosynthesis CL(i-12:0/a-15:0/i-12:0/i-14:0) (SMP49883); Cardiolipin Biosynthesis CL(i-12:0/a-15:0/i-12:0/i-15:0) (SMP49884); Cardiolipin Biosynthesis CL(i-12:0/a-15:0/i-12:0/i-16:0) (SMP49885); Cardiolipin Biosynthesis CL(i-12:0/a-15:0/i-12:0/i-17:0) (SMP49886); Cardiolipin Biosynthesis CL(i-12:0/a-15:0/i-12:0/i-18:0) (SMP49887); Cardiolipin Biosynthesis CL(i-12:0/a-15:0/i-12:0/i-19:0) (SMP49888); Cardiolipin Biosynthesis CL(i-12:0/a-15:0/i-12:0/i-20:0) (SMP49889); Cardiolipin Biosynthesis CL(i-12:0/a-15:0/i-12:0/i-21:0) (SMP49890); Cardiolipin Biosynthesis CL(i-12:0/a-15:0/i-12:0/i-22:0) (SMP49891); Cardiolipin Biosynthesis CL(i-12:0/a-15:0/i-12:0/i-24:0) (SMP49892); Cardiolipin Biosynthesis CL(i-12:0/a-15:0/i-13:0/18:2(9Z,11Z)) (SMP49893); Cardiolipin Biosynthesis CL(i-12:0/a-15:0/i-13:0/a-13:0) (SMP49894); Cardiolipin Biosynthesis CL(i-12:0/a-15:0/i-13:0/a-15:0) (SMP49895); Cardiolipin Biosynthesis CL(i-12:0/a-15:0/i-13:0/a-17:0) (SMP49896); Cardiolipin Biosynthesis CL(i-12:0/a-15:0/i-13:0/a-21:0) (SMP49897); Cardiolipin Biosynthesis CL(i-12:0/a-15:0/i-13:0/a-25:0) (SMP49898); Cardiolipin Biosynthesis CL(i-12:0/a-15:0/i-13:0/i-12:0) (SMP49899); Cardiolipin Biosynthesis CL(i-12:0/a-15:0/i-13:0/i-13:0) (SMP49900); Cardiolipin Biosynthesis CL(i-12:0/a-15:0/i-13:0/i-14:0) (SMP49901); Cardiolipin Biosynthesis CL(i-12:0/a-15:0/i-13:0/i-15:0) (SMP49902); Cardiolipin Biosynthesis CL(i-12:0/a-15:0/i-13:0/i-16:0) (SMP49903); Cardiolipin Biosynthesis CL(i-12:0/a-15:0/i-13:0/i-17:0) (SMP49904); Cardiolipin Biosynthesis CL(i-12:0/a-15:0/i-13:0/i-18:0) (SMP49905); Cardiolipin Biosynthesis CL(i-12:0/a-15:0/i-13:0/i-19:0) (SMP49906); Cardiolipin Biosynthesis CL(i-12:0/a-15:0/i-13:0/i-20:0) (SMP49907); Cardiolipin Biosynthesis CL(i-12:0/a-15:0/i-13:0/i-21:0) (SMP49908); Cardiolipin Biosynthesis CL(i-12:0/a-15:0/i-13:0/i-22:0) (SMP49909); Cardiolipin Biosynthesis CL(i-12:0/a-15:0/i-13:0/i-24:0) (SMP49910); Cardiolipin Biosynthesis CL(i-12:0/a-15:0/i-14:0/18:2(9Z,11Z)) (SMP49911); Cardiolipin Biosynthesis CL(i-12:0/a-15:0/i-14:0/a-13:0) (SMP49912); Cardiolipin Biosynthesis CL(i-12:0/a-15:0/i-14:0/a-15:0) (SMP49913); Cardiolipin Biosynthesis CL(i-12:0/a-15:0/i-14:0/a-17:0) (SMP49914); Cardiolipin Biosynthesis CL(i-12:0/a-15:0/i-14:0/a-21:0) (SMP49915); Cardiolipin Biosynthesis CL(i-12:0/a-15:0/i-14:0/a-25:0) (SMP49916); Cardiolipin Biosynthesis CL(i-12:0/a-15:0/i-14:0/i-12:0) (SMP49917); Cardiolipin Biosynthesis CL(i-12:0/a-15:0/i-14:0/i-13:0) (SMP49918); Cardiolipin Biosynthesis CL(i-12:0/a-15:0/i-14:0/i-14:0) (SMP49919); Cardiolipin Biosynthesis CL(i-12:0/a-15:0/i-14:0/i-15:0) (SMP49920); Cardiolipin Biosynthesis CL(i-12:0/a-15:0/i-14:0/i-16:0) (SMP49921); Cardiolipin Biosynthesis CL(i-12:0/a-15:0/i-14:0/i-17:0) (SMP49922); Cardiolipin Biosynthesis CL(i-12:0/a-15:0/i-14:0/i-18:0) (SMP49923); Cardiolipin Biosynthesis CL(i-12:0/a-15:0/i-14:0/i-19:0) (SMP49924); Cardiolipin Biosynthesis CL(i-12:0/a-15:0/i-14:0/i-20:0) (SMP49925); Cardiolipin Biosynthesis CL(i-12:0/a-15:0/i-14:0/i-21:0) (SMP49926); Cardiolipin Biosynthesis CL(i-12:0/a-15:0/i-14:0/i-22:0) (SMP49927); Cardiolipin Biosynthesis CL(i-12:0/a-15:0/i-14:0/i-24:0) (SMP49928); Cardiolipin Biosynthesis CL(i-12:0/a-15:0/i-15:0/18:2(9Z,11Z)) (SMP49929); Cardiolipin Biosynthesis CL(i-12:0/a-15:0/i-15:0/a-13:0) (SMP49930); Cardiolipin Biosynthesis CL(i-12:0/a-15:0/i-15:0/a-15:0) (SMP49931); Cardiolipin Biosynthesis CL(i-12:0/a-15:0/i-15:0/a-17:0) (SMP49932); Cardiolipin Biosynthesis CL(i-12:0/a-15:0/i-15:0/a-21:0) (SMP49933); Cardiolipin Biosynthesis CL(i-12:0/a-15:0/i-15:0/a-25:0) (SMP49934); Cardiolipin Biosynthesis CL(i-12:0/a-15:0/i-15:0/i-12:0) (SMP49935); Cardiolipin Biosynthesis CL(i-12:0/a-15:0/i-15:0/i-13:0) (SMP49936); Cardiolipin Biosynthesis CL(i-12:0/a-15:0/i-15:0/i-14:0) (SMP49937); Cardiolipin Biosynthesis CL(i-12:0/a-15:0/i-15:0/i-15:0) (SMP49938); Cardiolipin Biosynthesis CL(i-12:0/a-15:0/i-15:0/i-16:0) (SMP49939); Cardiolipin Biosynthesis CL(i-12:0/a-15:0/i-15:0/i-17:0) (SMP49940); Cardiolipin Biosynthesis CL(i-12:0/a-15:0/i-15:0/i-18:0) (SMP49941); Cardiolipin Biosynthesis CL(i-12:0/a-15:0/i-15:0/i-19:0) (SMP49942); Cardiolipin Biosynthesis CL(i-12:0/a-15:0/i-15:0/i-20:0) (SMP49943); Cardiolipin Biosynthesis CL(i-12:0/a-15:0/i-15:0/i-21:0) (SMP49944); Cardiolipin Biosynthesis CL(i-12:0/a-15:0/i-15:0/i-22:0) (SMP49945); Cardiolipin Biosynthesis CL(i-12:0/a-15:0/i-15:0/i-24:0) (SMP49946); Cardiolipin Biosynthesis CL(i-12:0/a-15:0/i-16:0/18:2(9Z,11Z)) (SMP49947); Cardiolipin Biosynthesis CL(i-12:0/a-15:0/i-16:0/a-13:0) (SMP49948); Cardiolipin Biosynthesis CL(i-12:0/a-15:0/i-16:0/a-15:0) (SMP49949); Cardiolipin Biosynthesis CL(i-12:0/a-15:0/i-16:0/a-17:0) (SMP49950); Cardiolipin Biosynthesis CL(i-12:0/a-15:0/i-16:0/a-21:0) (SMP49951); Cardiolipin Biosynthesis CL(i-12:0/a-15:0/i-16:0/a-25:0) (SMP49952); Cardiolipin Biosynthesis CL(i-12:0/a-15:0/i-16:0/i-12:0) (SMP49953); Cardiolipin Biosynthesis CL(i-12:0/a-15:0/i-16:0/i-13:0) (SMP49954); Cardiolipin Biosynthesis CL(i-12:0/a-15:0/i-16:0/i-14:0) (SMP49955); Cardiolipin Biosynthesis CL(i-12:0/a-15:0/i-16:0/i-15:0) (SMP49956); Cardiolipin Biosynthesis CL(i-12:0/a-15:0/i-16:0/i-16:0) (SMP49957); Cardiolipin Biosynthesis CL(i-12:0/a-15:0/i-16:0/i-17:0) (SMP49958); Cardiolipin Biosynthesis CL(i-12:0/a-15:0/i-16:0/i-18:0) (SMP49959); Cardiolipin Biosynthesis CL(i-12:0/a-15:0/i-16:0/i-19:0) (SMP49960); Cardiolipin Biosynthesis CL(i-12:0/a-15:0/i-16:0/i-20:0) (SMP49961); Cardiolipin Biosynthesis CL(i-12:0/a-15:0/i-16:0/i-21:0) (SMP49962); Cardiolipin Biosynthesis CL(i-12:0/a-15:0/i-16:0/i-22:0) (SMP49963); Cardiolipin Biosynthesis CL(i-12:0/a-15:0/i-16:0/i-24:0) (SMP49964); Cardiolipin Biosynthesis CL(i-12:0/a-15:0/i-17:0/18:2(9Z,11Z)) (SMP49965); Cardiolipin Biosynthesis CL(i-12:0/a-15:0/i-17:0/a-13:0) (SMP49966); Cardiolipin Biosynthesis CL(i-12:0/a-15:0/i-17:0/a-15:0) (SMP49967); Cardiolipin Biosynthesis CL(i-12:0/a-15:0/i-17:0/a-17:0) (SMP49968); Cardiolipin Biosynthesis CL(i-12:0/a-15:0/i-17:0/a-21:0) (SMP49969); Cardiolipin Biosynthesis CL(i-12:0/a-15:0/i-17:0/a-25:0) (SMP49970); Cardiolipin Biosynthesis CL(i-12:0/a-15:0/i-17:0/i-12:0) (SMP49971); Cardiolipin Biosynthesis CL(i-12:0/a-15:0/i-17:0/i-13:0) (SMP49972); Cardiolipin Biosynthesis CL(i-12:0/a-15:0/i-17:0/i-14:0) (SMP49973); Cardiolipin Biosynthesis CL(i-12:0/a-15:0/i-17:0/i-15:0) (SMP49974); Cardiolipin Biosynthesis CL(i-12:0/a-15:0/i-17:0/i-16:0) (SMP49975); Cardiolipin Biosynthesis CL(i-12:0/a-15:0/i-17:0/i-17:0) (SMP49976); Cardiolipin Biosynthesis CL(i-12:0/a-15:0/i-17:0/i-18:0) (SMP49977); Cardiolipin Biosynthesis CL(i-12:0/a-15:0/i-17:0/i-19:0) (SMP49978); Cardiolipin Biosynthesis CL(i-12:0/a-15:0/i-17:0/i-20:0) (SMP49979); Cardiolipin Biosynthesis CL(i-12:0/a-15:0/i-17:0/i-21:0) (SMP49980); Cardiolipin Biosynthesis CL(i-12:0/a-15:0/i-17:0/i-22:0) (SMP49981); Cardiolipin Biosynthesis CL(i-12:0/a-15:0/i-17:0/i-24:0) (SMP49982); Cardiolipin Biosynthesis CL(i-12:0/a-15:0/i-18:0/18:2(9Z,11Z)) (SMP49983); Cardiolipin Biosynthesis CL(i-12:0/a-15:0/i-18:0/a-13:0) (SMP49984); Cardiolipin Biosynthesis CL(i-12:0/a-15:0/i-18:0/a-15:0) (SMP49985); Cardiolipin Biosynthesis CL(i-12:0/a-15:0/i-18:0/a-17:0) (SMP49986); Cardiolipin Biosynthesis CL(i-12:0/a-15:0/i-18:0/a-21:0) (SMP49987); Cardiolipin Biosynthesis CL(i-12:0/a-15:0/i-18:0/a-25:0) (SMP49988); Cardiolipin Biosynthesis CL(i-12:0/a-15:0/i-18:0/i-12:0) (SMP49989); Cardiolipin Biosynthesis CL(i-12:0/a-15:0/i-18:0/i-13:0) (SMP49990); Cardiolipin Biosynthesis CL(i-12:0/a-15:0/i-18:0/i-14:0) (SMP49991); Cardiolipin Biosynthesis CL(i-12:0/a-15:0/i-18:0/i-15:0) (SMP49992); Cardiolipin Biosynthesis CL(i-12:0/a-15:0/i-18:0/i-16:0) (SMP49993); Cardiolipin Biosynthesis CL(i-12:0/a-15:0/i-18:0/i-17:0) (SMP49994); Cardiolipin Biosynthesis CL(i-12:0/a-15:0/i-18:0/i-18:0) (SMP49995); Cardiolipin Biosynthesis CL(i-12:0/a-15:0/i-18:0/i-19:0) (SMP49996); Cardiolipin Biosynthesis CL(i-12:0/a-15:0/i-18:0/i-20:0) (SMP49997); Cardiolipin Biosynthesis CL(i-12:0/a-15:0/i-18:0/i-21:0) (SMP49998); Cardiolipin Biosynthesis CL(i-12:0/a-15:0/i-18:0/i-22:0) (SMP49999); Cardiolipin Biosynthesis CL(i-12:0/a-15:0/i-18:0/i-24:0) (SMP50000); Cardiolipin Biosynthesis CL(i-12:0/a-15:0/i-19:0/18:2(9Z,11Z)) (SMP50001); Cardiolipin Biosynthesis CL(i-12:0/a-15:0/i-19:0/a-13:0) (SMP50002); Cardiolipin Biosynthesis CL(i-12:0/a-15:0/i-19:0/a-15:0) (SMP50004); Cardiolipin Biosynthesis CL(i-12:0/a-15:0/i-19:0/a-17:0) (SMP50005); Cardiolipin Biosynthesis CL(i-12:0/a-15:0/i-19:0/a-21:0) (SMP50006); Cardiolipin Biosynthesis CL(i-12:0/a-15:0/i-19:0/a-25:0) (SMP50007); Cardiolipin Biosynthesis CL(i-12:0/a-15:0/i-19:0/i-12:0) (SMP50008); Cardiolipin Biosynthesis CL(i-12:0/a-15:0/i-19:0/i-13:0) (SMP50009); Cardiolipin Biosynthesis CL(i-12:0/a-15:0/i-19:0/i-14:0) (SMP50010); Cardiolipin Biosynthesis CL(i-12:0/a-15:0/i-19:0/i-15:0) (SMP50011); Cardiolipin Biosynthesis CL(i-12:0/a-15:0/i-19:0/i-16:0) (SMP50012); Cardiolipin Biosynthesis CL(i-12:0/a-15:0/i-19:0/i-17:0) (SMP50013); Cardiolipin Biosynthesis CL(i-12:0/a-15:0/i-19:0/i-18:0) (SMP50014); Cardiolipin Biosynthesis CL(i-12:0/a-15:0/i-19:0/i-19:0) (SMP50015); Cardiolipin Biosynthesis CL(i-12:0/a-15:0/i-19:0/i-20:0) (SMP50016); Cardiolipin Biosynthesis CL(i-12:0/a-15:0/i-19:0/i-21:0) (SMP50017); Cardiolipin Biosynthesis CL(i-12:0/a-15:0/i-19:0/i-22:0) (SMP50018); Cardiolipin Biosynthesis CL(i-12:0/a-15:0/i-19:0/i-24:0) (SMP50019); Cardiolipin Biosynthesis CL(i-12:0/a-15:0/i-20:0/18:2(9Z,11Z)) (SMP50020); Cardiolipin Biosynthesis CL(i-12:0/a-15:0/i-20:0/a-13:0) (SMP50021); Cardiolipin Biosynthesis CL(i-12:0/a-15:0/i-20:0/a-15:0) (SMP50022); Cardiolipin Biosynthesis CL(i-12:0/a-15:0/i-20:0/a-17:0) (SMP50023); Cardiolipin Biosynthesis CL(i-12:0/a-15:0/i-20:0/a-21:0) (SMP50024); Cardiolipin Biosynthesis CL(i-12:0/a-15:0/i-20:0/a-25:0) (SMP50025); Cardiolipin Biosynthesis CL(i-12:0/a-15:0/i-20:0/i-12:0) (SMP50026); Cardiolipin Biosynthesis CL(i-12:0/a-15:0/i-20:0/i-13:0) (SMP50027); Cardiolipin Biosynthesis CL(i-12:0/a-15:0/i-20:0/i-14:0) (SMP50028); Cardiolipin Biosynthesis CL(i-12:0/a-15:0/i-20:0/i-15:0) (SMP50029); Cardiolipin Biosynthesis CL(i-12:0/a-15:0/i-20:0/i-16:0) (SMP50030); Cardiolipin Biosynthesis CL(i-12:0/a-15:0/i-20:0/i-17:0) (SMP50031); Cardiolipin Biosynthesis CL(i-12:0/a-15:0/i-20:0/i-18:0) (SMP50032); Cardiolipin Biosynthesis CL(i-12:0/a-15:0/i-20:0/i-19:0) (SMP50033); Cardiolipin Biosynthesis CL(i-12:0/a-15:0/i-20:0/i-20:0) (SMP50034); Cardiolipin Biosynthesis CL(i-12:0/a-15:0/i-20:0/i-21:0) (SMP50035); Cardiolipin Biosynthesis CL(i-12:0/a-15:0/i-20:0/i-22:0) (SMP50036); Cardiolipin Biosynthesis CL(i-12:0/a-15:0/i-20:0/i-24:0) (SMP50037); Cardiolipin Biosynthesis CL(i-12:0/a-15:0/i-21:0/18:2(9Z,11Z)) (SMP50038); Cardiolipin Biosynthesis CL(i-12:0/a-15:0/i-21:0/a-13:0) (SMP50039); Cardiolipin Biosynthesis CL(i-12:0/a-15:0/i-21:0/a-15:0) (SMP50040); Cardiolipin Biosynthesis CL(i-12:0/a-15:0/i-21:0/a-17:0) (SMP50041); Cardiolipin Biosynthesis CL(i-12:0/a-15:0/i-21:0/a-21:0) (SMP50042); Cardiolipin Biosynthesis CL(i-12:0/a-15:0/i-21:0/a-25:0) (SMP50043); Cardiolipin Biosynthesis CL(i-12:0/a-15:0/i-21:0/i-12:0) (SMP50044)

Protein: Glycerol-3-phosphate acyltransferase 1, mitochondrial (gene GPAM, UniProt Q9HCL2, HMDBP00838, locus 10q25.2); also called GPAT-1 (part 36 of 163)